Shigella_2 (cgj-tang/MAMBO_MCMC_run): Fatty acid elongation
Organism: Shigella boydii CDC 3083-94
18 reactions and 5 genes.
The model file names no subsystems; reactions are grouped by the subsystem or pathway that their identifiers have in BiGG, VMH, KEGG or MetaCyc, so a group may be only a fragment of its pathway.

reaction | equation | compartment | EC | gene rule | PMID
rxn03239_c0: (S)-3-Hydroxyhexadecanoyl-CoA:NAD+ oxidoreductase | NAD + (S)-3-Hydroxyhexadecanoyl-CoA <=> NADH + H+ + 3-Oxopalmitoyl-CoA | cytosol_0 | 1.1.1.211, 1.1.1.35 | (unknown gene and ((fig|344609.11.peg.3012) or (fig|344609.11.peg.4721))) or ((fig|344609.11.peg.4721) or (fig|344609.11.peg.3012)) | -
rxn02804_c0: myristoyl-CoA:acetylCoA C-myristoyltransferase | Acetyl-CoA + Myristoyl-CoA <=> CoA + 3-Oxopalmitoyl-CoA | cytosol_0 | 2.3.1.155, 2.3.1.16 | (fig|344609.11.peg.4720) or (fig|344609.11.peg.3013) | -
rxn03248_c0: Hexanoyl-CoA:acetyl-CoA C-acyltransferase | Acetyl-CoA + Hexanoyl-CoA <=> CoA + 3-Oxooctanoyl-CoA | cytosol_0 | 2.3.1.16 | (fig|344609.11.peg.4720) or (fig|344609.11.peg.3013) | -
rxn03246_c0: (S)-Hydroxyoctanoyl-CoA:NAD+ oxidoreductase | NAD + (S)-Hydroxyoctanoyl-CoA <=> NADH + H+ + 3-Oxooctanoyl-CoA | cytosol_0 | 1.1.1.211, 1.1.1.35 | (((fig|344609.11.peg.3012) or (fig|344609.11.peg.4721)) and unknown gene) or ((fig|344609.11.peg.4721) or (fig|344609.11.peg.3012)) | -
rxn03245_c0: (S)-Hydroxydecanoyl-CoA hydro-lyase | (S)-Hydroxydecanoyl-CoA <=> H2O + (2E)-Decenoyl-CoA | cytosol_0 | 4.2.1.17, 4.2.1.74 | (fig|344609.11.peg.3012) or (fig|344609.11.peg.4721) | -
rxn02911_c0: (S)-3-Hydroxydodecanoyl-CoA hydro-lyase | (S)-3-Hydroxydodecanoyl-CoA <=> H2O + (2E)-Dodecenoyl-CoA | cytosol_0 | 4.2.1.17, 4.2.1.74 | (fig|344609.11.peg.3012) or (fig|344609.11.peg.4721) | -
rxn06777_c0: (S)-3-Hydroxytetradecanoyl-CoA:NAD+ oxidoreductase | NAD + (S)-3-Hydroxytetradecanoyl-CoA <=> NADH + H+ + 3-Oxotetradecanoyl-CoA | cytosol_0 | 1.1.1.211, 1.1.1.35 | (((fig|344609.11.peg.4721) or (fig|344609.11.peg.3012)) and unknown gene) or ((fig|344609.11.peg.4721) or (fig|344609.11.peg.3012)) | -
rxn06510_c0: Lauroyl-CoA:acetyl-CoA C-acyltransferase | Acetyl-CoA + Lauroyl-CoA <=> CoA + 3-Oxotetradecanoyl-CoA | cytosol_0 | 2.3.1.16 | (fig|344609.11.peg.4720) or (fig|344609.11.peg.3013) | -
rxn03240_c0: (S)-3-Hydroxyhexadecanoyl-CoA hydro-lyase | (S)-3-Hydroxyhexadecanoyl-CoA <=> H2O + (2E)-Hexadecenoyl-CoA | cytosol_0 | 4.2.1.17, 4.2.1.74 | (fig|344609.11.peg.4721) or (fig|344609.11.peg.3012) | -
rxn03244_c0: (S)-Hydroxydecanoyl-CoA:NAD+ oxidoreductase | NAD + (S)-Hydroxydecanoyl-CoA <=> NADH + H+ + 3-Oxodecanoyl-CoA | cytosol_0 | 1.1.1.211, 1.1.1.35 | (unknown gene and ((fig|344609.11.peg.3012) or (fig|344609.11.peg.4721))) or ((fig|344609.11.peg.4721) or (fig|344609.11.peg.3012)) | -
rxn02680_c0: Octanoyl-CoA:acetyl-CoA C-acyltransferase | Acetyl-CoA + Octanoyl-CoA <=> CoA + 3-Oxodecanoyl-CoA | cytosol_0 | 2.3.1.16 | (fig|344609.11.peg.4720) or (fig|344609.11.peg.3013) | -
rxn03247_c0: (S)-Hydroxyoctanoyl-CoA hydro-lyase | (S)-Hydroxyoctanoyl-CoA <=> H2O + (2E)-Octenoyl-CoA | cytosol_0 | 4.2.1.17, 4.2.1.74 | (fig|344609.11.peg.4721) or (fig|344609.11.peg.3012) | -
rxn03243_c0: Decanoyl-CoA:acetyl-CoA C-acyltransferase | Acetyl-CoA + Decanoyl-CoA <=> CoA + 3-Oxododecanoyl-CoA | cytosol_0 | 2.3.1.16 | (fig|344609.11.peg.3013) or (fig|344609.11.peg.4720) | -
rxn03242_c0: (S)-3-Hydroxydodecanoyl-CoA:NAD+ oxidoreductase | NAD + (S)-3-Hydroxydodecanoyl-CoA <=> NADH + H+ + 3-Oxododecanoyl-CoA | cytosol_0 | 1.1.1.211, 1.1.1.35 | (unknown gene and ((fig|344609.11.peg.4721) or (fig|344609.11.peg.3012))) or ((fig|344609.11.peg.3012) or (fig|344609.11.peg.4721)) | -
rxn06037_c0: (3S)-3-Hydroxyacyl-CoA:NAD+ oxidoreductase | NAD + (S)-3-Hydroxyacyl-CoA <=> NADH + H+ + 3-Oxoacyl-CoA | cytosol_0 | 1.1.1.-, 1.1.1.211, 1.1.1.35 | (fig|344609.11.peg.4721) or (fig|344609.11.peg.3012) | -
rxn03249_c0: (S)-Hydroxyhexanoyl-CoA:NAD+ oxidoreductase | NAD + (S)-Hydroxyhexanoyl-CoA <=> NADH + H+ + 3-Oxohexanoyl-CoA | cytosol_0 | 1.1.1.211, 1.1.1.35 | (((fig|344609.11.peg.3012) or (fig|344609.11.peg.4721)) and unknown gene) or ((fig|344609.11.peg.4721) or (fig|344609.11.peg.3012)) | -
rxn00874_c0: butanoyl CoA acetyl CoA C butanoyltransferase | Acetyl-CoA + Butyryl-CoA <=> CoA + 3-Oxohexanoyl-CoA | cytosol_0 | 2.3.1.16, 2.3.1.9 | ((fig|344609.11.peg.3013) or (fig|344609.11.peg.4720)) or (fig|344609.11.peg.3326) | -
rxn03241_c0: (S)-3-Hydroxytetradecanoyl-CoA hydro-lyase | (S)-3-Hydroxytetradecanoyl-CoA <=> H2O + (2E)-Tetradecenoyl-CoA | cytosol_0 | 4.2.1.17, 4.2.1.74 | (fig|344609.11.peg.4721) or (fig|344609.11.peg.3012) | -

Genes: fig|344609.11.peg.3012, fig|344609.11.peg.4721, fig|344609.11.peg.4720, fig|344609.11.peg.3013, fig|344609.11.peg.3326